SRR9220019.asm1 (Gibbons-Lab/2021_microbiome_course_data): Selenoamino acid metabolism
Organism: an organism or community that the file does not name
4 reactions and 6 genes.
The model file names no subsystems; reactions are grouped by the subsystem or pathway that their identifiers have in BiGG, VMH, KEGG or MetaCyc, so a group may be only a fragment of its pathway.

1. Selenate adenylyltransferase (SELADT), EC 2.7.7.4
   ATP + H+ + Selenate -> Adenylylselenate + Diphosphate  (cytosol)
   Genes: k141_76_420 or (k141_76_418 and k141_76_419)
   MetaNetX MNXR104310

2. Adenylyl-selenate kinase (ADSELK), EC 2.7.1.25
   Adenylylselenate + ATP -> 3'-Phosphoadenylylselenate + ADP + H+  (cytosol)
   Genes: k141_76_420 or (k141_76_418 and k141_76_419)
   MetaNetX MNXR95491

3. O3-Acetyl-L-serine acetate-lyase (adding hydrogen sulfide), cytosol (ACSERL), EC 2.5.1.47
   O-Acetyl-L-serine + Selenide -> Acetate + Selenocysteine  (cytosol)
   Genes: k141_29_178 or k141_29_184
   KEGG R03601; MetaNetX MNXR95414

4. Selenocysteine lyase (nadph) (SELCYSLY3)
   NADPH + Selenocysteine -> L-Alanine + NADP+ + Selenide  (cytosol)
   Genes: k141_37_290
   MetaNetX MNXR104313